ecModel_batch (SysBioChalmers/EnzymeConstrained_humanModels): Fatty acid oxidation (part 7 of 7)
Organism: Homo sapiens
968 reactions and 57 genes.

reaction | equation | compartment | EC | gene rule | PMID
Isomerization (C22:6), Mitochondrial (No1) | 3,7,10,13,16,19-Docosahexenoyl Coenzyme A [mitochondria] + 1.0175e-05 prot_P42126 [extracellular] => 2,7,10,13,16,19-Docosahexenoyl Coenzyme A [mitochondria] | several | - | ECI1 | -
Fatty Acid Beta Oxidation (C22:6->C20:5), Mitochondrial (No1) | CoA [mitochondria] + H2O [mitochondria] + NAD+ [mitochondria] + 2,7,10,13,16,19-Docosahexenoyl Coenzyme A [mitochondria] + 6.825e-06 prot_P49748 [extracellular] + 6.825e-06 prot_P40939 [extracellular] + 6.825e-06 prot_P55084 [extracellular] => acetyl-CoA [mitochondria] + H+ [mitochondria] + NADH [mitochondria] + 5,8,11,14,17-Eicosapentenoyl Coenzyme A [mitochondria] | several | - | ACADVL and HADHA and HADHB | -
Fatty Acid Beta Oxidation (C20:5->C18:5), Mitochondrial (No1) | CoA [mitochondria] + FAD [mitochondria] + H2O [mitochondria] + NAD+ [mitochondria] + 5,8,11,14,17-Eicosapentenoyl Coenzyme A [mitochondria] + 6.825e-06 prot_P49748 [extracellular] + 6.825e-06 prot_P40939 [extracellular] + 6.825e-06 prot_P55084 [extracellular] => acetyl-CoA [mitochondria] + FADH2 [mitochondria] + H+ [mitochondria] + NADH [mitochondria] + 3,6,9,12,15-Octadecapentenoyl Coenzyme A [mitochondria] | several | - | ACADVL and HADHA and HADHB | -
Isomerization (C18:5), Mitochondrial (No1) | 3,6,9,12,15-Octadecapentenoyl Coenzyme A [mitochondria] + 1.0175e-05 prot_P42126 [extracellular] => 2,6,9,12,15-Octadecapentenoyl Coenzyme A [mitochondria] | several | - | ECI1 | -
Fatty Acid Beta Oxidation (C18:5->C16:4), Mitochondrial (No1) | CoA [mitochondria] + H2O [mitochondria] + NAD+ [mitochondria] + 2,6,9,12,15-Octadecapentenoyl Coenzyme A [mitochondria] + 6.825e-06 prot_P49748 [extracellular] + 6.825e-06 prot_P40939 [extracellular] + 6.825e-06 prot_P55084 [extracellular] => acetyl-CoA [mitochondria] + H+ [mitochondria] + NADH [mitochondria] + 4,7,10,13-Hexadecatetraenoyl Coenzyme A [mitochondria] | several | - | ACADVL and HADHA and HADHB | -
Hydrolysis of 5, 8, 11, 14, 17-Eicosapentenoylcoa to 5, 8, 11, 14, 17-Eicosapentenoic Acid (arm) | H2O + 5,8,11,14,17-Eicosapentenoyl Coenzyme A => pmet_5EIPENCm | mitochondria | - | ACOT7 or ACOT8 or ACOT13 or ACOT2 | -
Hydrolysis of 5, 8, 11, 14, 17-Eicosapentenoylcoa to 5, 8, 11, 14, 17-Eicosapentenoic Acid (No1) | 8.4175e-07 prot_O00154 [extracellular] + pmet_5EIPENCm [mitochondria] => CoA [mitochondria] + H+ [mitochondria] + 5,8,11,14,17-Eicosapentenoic Acid [mitochondria] | several | - | ACOT7 | -
Hydrolysis of 5, 8, 11, 14, 17-Eicosapentenoylcoa to 5, 8, 11, 14, 17-Eicosapentenoic Acid (No2) | 1.5964e-07 prot_O14734 [extracellular] + pmet_5EIPENCm [mitochondria] => CoA [mitochondria] + H+ [mitochondria] + 5,8,11,14,17-Eicosapentenoic Acid [mitochondria] | several | - | ACOT8 | -
Hydrolysis of 5, 8, 11, 14, 17-Eicosapentenoylcoa to 5, 8, 11, 14, 17-Eicosapentenoic Acid (No3) | 1.5964e-07 prot_Q9NPJ3 [extracellular] + pmet_5EIPENCm [mitochondria] => CoA [mitochondria] + H+ [mitochondria] + 5,8,11,14,17-Eicosapentenoic Acid [mitochondria] | several | - | ACOT13 | -
Hydrolysis of 5, 8, 11, 14, 17-Eicosapentenoylcoa to 5, 8, 11, 14, 17-Eicosapentenoic Acid (No4) | 8.4175e-07 prot_P49753 [extracellular] + pmet_5EIPENCm [mitochondria] => CoA [mitochondria] + H+ [mitochondria] + 5,8,11,14,17-Eicosapentenoic Acid [mitochondria] | several | - | ACOT2 | -
Fatty Acid Omega Oxidation (C22->W-Ohc22), Endoplasmatic Reticulum (No1) | behenic acid [endoplasmic reticulum] + NADPH [endoplasmic reticulum] + O2 [endoplasmic reticulum] + 0.0006065 prot_P78329 [extracellular] + 0.0006065 prot_Q08477 [extracellular] => H2O [endoplasmic reticulum] + NADP+ [endoplasmic reticulum] + W-Hydroxydocosanoicacid [endoplasmic reticulum] | several | - | CYP4F2 and CYP4F3 | -
Transport of W-Hydroxydocosanoic Acid by Diffusion | W-Hydroxydocosanoicacid [endoplasmic reticulum] => W-Hydroxydocosanoicacid [cytosol] | several | - | - | -
Transport of W-Hydroxydocosanoic Acid by Diffusion (reversible) | W-Hydroxydocosanoicacid [cytosol] => W-Hydroxydocosanoicacid [endoplasmic reticulum] | several | - | - | -
Fatty Acid Omega Oxidation (W-Ohc22->C22Dc) (No1) | H2O [cytosol] + 2 NAD+ [cytosol] + W-Hydroxydocosanoicacid [cytosol] + 0.00015873 prot_P11766 [extracellular] + 0.00015873 prot_P51648 [extracellular] => 2 H+ [cytosol] + 2 NADH [cytosol] + Docosanedioicacid [cytosol] | several | - | ALDH3A2 and ADH5 | -
Fatty Acid Beta Oxidation (C24:1->C22:1), Peroxisomal (No1) | (15Z)-tetracosenoyl-CoA [peroxisome] + CoA [peroxisome] + H2O [peroxisome] + NAD+ [peroxisome] + O2 [peroxisome] + 1.5288e-07 prot_Q08426 [extracellular] + 1.5288e-07 prot_Q15067 [extracellular] + 1.5288e-07 prot_P09110 [extracellular] + 1.5288e-07 prot_P51659 [extracellular] => acetyl-CoA [peroxisome] + H+ [peroxisome] + H2O2 [peroxisome] + NADH [peroxisome] + 13-Docosenoyl Coenzyme A [peroxisome] | several | - | ACAA1 and EHHADH and HSD17B4 and ACOX1 | -
Fatty Acid Beta Oxidation (C22:1->C20:1), Peroxisomal (No1) | CoA [peroxisome] + H2O [peroxisome] + NAD+ [peroxisome] + O2 [peroxisome] + 13-Docosenoyl Coenzyme A [peroxisome] + 1.5288e-07 prot_Q08426 [extracellular] + 1.5288e-07 prot_Q15067 [extracellular] + 1.5288e-07 prot_P09110 [extracellular] + 1.5288e-07 prot_P51659 [extracellular] => acetyl-CoA [peroxisome] + H+ [peroxisome] + H2O2 [peroxisome] + NADH [peroxisome] + 11-Eicosenoyl Coenzyme A [peroxisome] | several | - | ACAA1 and EHHADH and HSD17B4 and ACOX1 | -
Fatty Acid Beta Xoidation (C20:1->C18:1), Peroxisomal (No1) | CoA [peroxisome] + H2O [peroxisome] + NAD+ [peroxisome] + O2 [peroxisome] + 11-Eicosenoyl Coenzyme A [peroxisome] + 1.5288e-07 prot_Q08426 [extracellular] + 1.5288e-07 prot_Q15067 [extracellular] + 1.5288e-07 prot_P09110 [extracellular] + 1.5288e-07 prot_P51659 [extracellular] => acetyl-CoA [peroxisome] + H+ [peroxisome] + H2O2 [peroxisome] + NADH [peroxisome] + 9-Octadecenoyl Coenzyme A [peroxisome] | several | - | ACAA1 and EHHADH and HSD17B4 and ACOX1 | -
Fatty Acid Beta Xoidation (C18:1->C16:1), Peroxisomal (No1) | CoA [peroxisome] + H2O [peroxisome] + NAD+ [peroxisome] + O2 [peroxisome] + 9-Octadecenoyl Coenzyme A [peroxisome] + 1.5288e-07 prot_Q08426 [extracellular] + 1.5288e-07 prot_Q15067 [extracellular] + 1.5288e-07 prot_P09110 [extracellular] + 1.5288e-07 prot_P51659 [extracellular] => acetyl-CoA [peroxisome] + H+ [peroxisome] + H2O2 [peroxisome] + NADH [peroxisome] + 7-Hexadecenoyl Coenzyme A [peroxisome] | several | - | ACAA1 and EHHADH and HSD17B4 and ACOX1 | -
Fatty Acid Beta Xoidation (C16:1->C14:1), Peroxisomal (No1) | CoA [peroxisome] + H2O [peroxisome] + NAD+ [peroxisome] + O2 [peroxisome] + 7-Hexadecenoyl Coenzyme A [peroxisome] + 1.5288e-07 prot_Q08426 [extracellular] + 1.5288e-07 prot_Q15067 [extracellular] + 1.5288e-07 prot_P09110 [extracellular] + 1.5288e-07 prot_P51659 [extracellular] => acetyl-CoA [peroxisome] + H+ [peroxisome] + H2O2 [peroxisome] + NADH [peroxisome] + 5-Tetradecenoyl Coenzyme A [peroxisome] | several | - | ACAA1 and EHHADH and HSD17B4 and ACOX1 | -
Fatty Acid Beta Xoidation (C14:1->C12:1), Peroxisomal (No1) | CoA [peroxisome] + H2O [peroxisome] + NAD+ [peroxisome] + O2 [peroxisome] + 5-Tetradecenoyl Coenzyme A [peroxisome] + 1.5288e-07 prot_Q08426 [extracellular] + 1.5288e-07 prot_Q15067 [extracellular] + 1.5288e-07 prot_P09110 [extracellular] + 1.5288e-07 prot_P51659 [extracellular] => (3Z)-dodecenoyl-CoA [peroxisome] + acetyl-CoA [peroxisome] + H+ [peroxisome] + H2O2 [peroxisome] + NADH [peroxisome] | several | - | ACAA1 and EHHADH and HSD17B4 and ACOX1 | -
Fatty Acid Omega Oxidation (W-Ohc16->C16Dc) (No1) | 16-hydroxyhexadecanoic acid [cytosol] + H2O [cytosol] + 2 NAD+ [cytosol] + 0.00015873 prot_P11766 [extracellular] + 0.00015873 prot_P51648 [extracellular] => 2 H+ [cytosol] + 2 NADH [cytosol] + Hexadecanediocacid [cytosol] | several | - | ALDH3A2 and ADH5 | -
Transport of Hexadecanedioc Acid by Diffusion | Hexadecanediocacid [cytosol] => Hexadecanediocacid [endoplasmic reticulum] | several | - | - | -
Transport of Hexadecanedioc Acid by Diffusion (reversible) | Hexadecanediocacid [endoplasmic reticulum] => Hexadecanediocacid [cytosol] | several | - | - | -
Fatty Acid Activation (C16Dc), Endoplasmatic Reticulum (No1) | ATP [endoplasmic reticulum] + CoA [endoplasmic reticulum] + Hexadecanediocacid [endoplasmic reticulum] + 0.0095785 prot_Q9ULC5 [extracellular] => AMP [endoplasmic reticulum] + PPi [endoplasmic reticulum] + Hexadecanedioyl Coenzyme A [endoplasmic reticulum] | several | - | ACSL5 | -
Fatty Acid Beta Oxidation Trans (C18:2->C16:2), Mitochondrial (No1) | (6Z,9Z)-octadecadienoyl-CoA [mitochondria] + CoA [mitochondria] + FAD [mitochondria] + H2O [mitochondria] + NAD+ [mitochondria] + 6.825e-06 prot_P49748 [extracellular] + 6.825e-06 prot_P40939 [extracellular] + 6.825e-06 prot_P55084 [extracellular] => acetyl-CoA [mitochondria] + FADH2 [mitochondria] + H+ [mitochondria] + NADH [mitochondria] + Trans7,10-Hexadecadienoyl Coenzyme A [mitochondria] | several | - | ACADVL and HADHA and HADHB | -
Fatty Acid Beta Oxidation (C16:2->C16:2Oh), Mitochondrial (No1) | FAD [mitochondria] + H2O [mitochondria] + Trans7,10-Hexadecadienoyl Coenzyme A [mitochondria] + 2.3837e-06 prot_P49748 [extracellular] + 2.3837e-06 prot_P40939 [extracellular] => FADH2 [mitochondria] + 3-Hydroxy Trans7,10-Hexadecadienoyl Coenzyme A [mitochondria] | several | - | ACADVL and HADHA | -
Fatty Acid Beta Oxidation Trans (C16:2->C14:2), Mitochondrial (No1) | CoA [mitochondria] + FAD [mitochondria] + H2O [mitochondria] + NAD+ [mitochondria] + Trans7,10-Hexadecadienoyl Coenzyme A [mitochondria] + 6.825e-06 prot_P49748 [extracellular] + 6.825e-06 prot_P40939 [extracellular] + 6.825e-06 prot_P55084 [extracellular] => acetyl-CoA [mitochondria] + FADH2 [mitochondria] + H+ [mitochondria] + NADH [mitochondria] + Trans5,8Tetradecadienoyl Coenzyme A [mitochondria] | several | - | ACADVL and HADHA and HADHB | -
Fatty Acid Beta Oxidation (C14:2->C14:2Oh), Mitochondrial (No1) | FAD [mitochondria] + H2O [mitochondria] + Trans5,8Tetradecadienoyl Coenzyme A [mitochondria] + 2.3837e-06 prot_P49748 [extracellular] + 2.3837e-06 prot_P40939 [extracellular] => FADH2 [mitochondria] + 3-Hydroxy Trans5,8Tetradecadienoyl Coenzyme A [mitochondria] | several | - | ACADVL and HADHA | -
Fatty Acid Beta Oxidation Trans (C14:2->C12:2), Mitochondrial (No1) | CoA [mitochondria] + FAD [mitochondria] + H2O [mitochondria] + NAD+ [mitochondria] + Trans5,8Tetradecadienoyl Coenzyme A [mitochondria] + 6.825e-06 prot_P49748 [extracellular] + 6.825e-06 prot_P40939 [extracellular] + 6.825e-06 prot_P55084 [extracellular] => acetyl-CoA [mitochondria] + FADH2 [mitochondria] + H+ [mitochondria] + NADH [mitochondria] + Trans3,6Dodecadienoyl Coenzyme A [mitochondria] | several | - | ACADVL and HADHA and HADHB | -
Isomerization Trans (C12:2), Mitochondrial (No1) | Trans3,6Dodecadienoyl Coenzyme A [mitochondria] + 1.0175e-05 prot_P42126 [extracellular] => Trans2,6Dodecadienoyl Coenzyme A [mitochondria] | several | - | ECI1 | -
Fatty Acid Beta Oxidation Trans (C12:2->C10:1), Mitochondrial (No1) | CoA [mitochondria] + H2O [mitochondria] + NAD+ [mitochondria] + Trans2,6Dodecadienoyl Coenzyme A [mitochondria] + 1.5288e-07 prot_P30084 [extracellular] + 1.5288e-07 prot_Q16836 [extracellular] + 1.5288e-07 prot_P42765 [extracellular] => acetyl-CoA [mitochondria] + H+ [mitochondria] + NADH [mitochondria] + Trans4Decenoyl Coenzyme A [mitochondria] | several | - | ECHS1 and HADH and ACAA2 | -
Fatty Acid Beta Oxidation Trans (C10:1->C10:2), Mitochondrial (No1) | FAD [mitochondria] + Trans4Decenoyl Coenzyme A [mitochondria] + 1.4468e-05 prot_P11310 [extracellular] => FADH2 [mitochondria] + Cis2Trans4Decadienoyl Coenzyme A [mitochondria] | several | - | ACADM | -
Fatty Acid Beta Oxidation Trans (C10:2->C10:1), Mitochondrial (No1) | H+ [mitochondria] + NADPH [mitochondria] + Cis2Trans4Decadienoyl Coenzyme A [mitochondria] + 2.924e-05 prot_Q16698 [extracellular] => NADP+ [mitochondria] + trans-3-decenoyl-CoA [mitochondria] | several | - | DECR1 | -
Hydrolysis of Trans7, 10-Hexadecadienoylcoa to 7Z, 10Z-Hexadecadienoic Acid (arm) | H2O + Trans7,10-Hexadecadienoyl Coenzyme A => pmet_THEXDDm | mitochondria | - | ACOT7 or ACOT8 or ACOT13 or ACOT2 | -
Hydrolysis of Trans7, 10-Hexadecadienoylcoa to 7Z, 10Z-Hexadecadienoic Acid (No1) | 8.4175e-07 prot_O00154 [extracellular] + pmet_THEXDDm [mitochondria] => CoA [mitochondria] + H+ [mitochondria] + 7Z,10Z-Hexadecadienoic Acid [mitochondria] | several | - | ACOT7 | -
Hydrolysis of Trans7, 10-Hexadecadienoylcoa to 7Z, 10Z-Hexadecadienoic Acid (No2) | 1.5964e-07 prot_O14734 [extracellular] + pmet_THEXDDm [mitochondria] => CoA [mitochondria] + H+ [mitochondria] + 7Z,10Z-Hexadecadienoic Acid [mitochondria] | several | - | ACOT8 | -
Hydrolysis of Trans7, 10-Hexadecadienoylcoa to 7Z, 10Z-Hexadecadienoic Acid (No3) | pmet_THEXDDm [mitochondria] + 1.5964e-07 prot_Q9NPJ3 [extracellular] => CoA [mitochondria] + H+ [mitochondria] + 7Z,10Z-Hexadecadienoic Acid [mitochondria] | several | - | ACOT13 | -
Hydrolysis of Trans7, 10-Hexadecadienoylcoa to 7Z, 10Z-Hexadecadienoic Acid (No4) | 8.4175e-07 prot_P49753 [extracellular] + pmet_THEXDDm [mitochondria] => CoA [mitochondria] + H+ [mitochondria] + 7Z,10Z-Hexadecadienoic Acid [mitochondria] | several | - | ACOT2 | -
Uptake of Vaccenic Acid (arm) | ATP [cytosol] + cis-vaccenic acid [extracellular] + CoA [cytosol] => pmet_OCT11EFATP [cytosol] | several | - | SLC27A5 or SLC27A1 or SLC27A2 or SLC27A3 or SLC27A4 | -
Uptake of Vaccenic Acid (No1) | 0.00017815 prot_Q9Y2P5 [extracellular] + pmet_OCT11EFATP [cytosol] => AMP [cytosol] + PPi [cytosol] + 11-Octadecenoyl Coenzyme A [cytosol] | several | - | SLC27A5 | -
Uptake of Vaccenic Acid (No2) | 4.6296e-05 prot_Q6PCB7 [extracellular] + pmet_OCT11EFATP [cytosol] => AMP [cytosol] + PPi [cytosol] + 11-Octadecenoyl Coenzyme A [cytosol] | several | - | SLC27A1 | -
Uptake of Vaccenic Acid (No3) | 0.0095785 prot_O14975 [extracellular] + pmet_OCT11EFATP [cytosol] => AMP [cytosol] + PPi [cytosol] + 11-Octadecenoyl Coenzyme A [cytosol] | several | - | SLC27A2 | -
Uptake of Vaccenic Acid (No4) | 4.6296e-05 prot_Q5K4L6 [extracellular] + pmet_OCT11EFATP [cytosol] => AMP [cytosol] + PPi [cytosol] + 11-Octadecenoyl Coenzyme A [cytosol] | several | - | SLC27A3 | -
Uptake of Vaccenic Acid (No5) | 4.6296e-05 prot_Q6P1M0 [extracellular] + pmet_OCT11EFATP [cytosol] => AMP [cytosol] + PPi [cytosol] + 11-Octadecenoyl Coenzyme A [cytosol] | several | - | SLC27A4 | -
Hydrolysis of Fatty Acyl Coenzyme A (14:1) (No1) | H2O [cytosol] + Tetradecenoyl Coenzyme A (N-C14:1) [cytosol] + 8.4175e-07 prot_Q86TX2 [extracellular] => (9E)-tetradecenoic acid [cytosol] + CoA [cytosol] + H+ [cytosol] | several | - | ACOT1 | -
Dehydrogenation of Heptadecanoyl Coa (No1) | FAD [mitochondria] + heptadecanoyl-CoA [mitochondria] + 0.00012346 prot_P28330 [extracellular] => FADH2 [mitochondria] + Trans-Delta-2-Heptadecanoyl Coenzyme A [mitochondria] | several | - | ACADL | -
Hydrolysis of Heptadecenoyl Coa (arm) | H2O + Trans-Delta-2-Heptadecanoyl Coenzyme A => pmet_HPDECEm | mitochondria | - | ACOT7 or ACOT8 or ACOT13 or ACOT2 | -
Hydrolysis of Heptadecenoyl Coa (No1) | 8.4175e-07 prot_O00154 [extracellular] + pmet_HPDECEm [mitochondria] => CoA [mitochondria] + H+ [mitochondria] + Trans-Delta-2-Heptadecanoic Acid [mitochondria] | several | - | ACOT7 | -
Hydrolysis of Heptadecenoyl Coa (No2) | 1.5964e-07 prot_O14734 [extracellular] + pmet_HPDECEm [mitochondria] => CoA [mitochondria] + H+ [mitochondria] + Trans-Delta-2-Heptadecanoic Acid [mitochondria] | several | - | ACOT8 | -
Hydrolysis of Heptadecenoyl Coa (No3) | 1.5964e-07 prot_Q9NPJ3 [extracellular] + pmet_HPDECEm [mitochondria] => CoA [mitochondria] + H+ [mitochondria] + Trans-Delta-2-Heptadecanoic Acid [mitochondria] | several | - | ACOT13 | -
Hydrolysis of Heptadecenoyl Coa (No4) | 8.4175e-07 prot_P49753 [extracellular] + pmet_HPDECEm [mitochondria] => CoA [mitochondria] + H+ [mitochondria] + Trans-Delta-2-Heptadecanoic Acid [mitochondria] | several | - | ACOT2 | -
Hydrolysis of Trans, Cis, Cis-2, 11, 14-Eicosatrienoyl Coenzyme A to Trans, Cis, Cis-2, 11, 14-Eicosatrienoic Acid (arm) | H2O + trans,cis,cis-2,11,14-eicosatrienoyl-CoA => pmet_EIC21114TRc | cytosol | - | ACOT7 or ACOT13 or ACOT11 or ACOT1 | -
Hydrolysis of Trans, Cis, Cis-2, 11, 14-Eicosatrienoyl Coenzyme A to Trans, Cis, Cis-2, 11, 14-Eicosatrienoic Acid (No1) | 8.4175e-07 prot_O00154 [extracellular] + pmet_EIC21114TRc [cytosol] => CoA [cytosol] + H+ [cytosol] + Trans,Cis,Cis-2,11,14-Eicosatrienoic Acid [cytosol] | several | - | ACOT7 | -
Hydrolysis of Trans, Cis, Cis-2, 11, 14-Eicosatrienoyl Coenzyme A to Trans, Cis, Cis-2, 11, 14-Eicosatrienoic Acid (No2) | 1.5964e-07 prot_Q9NPJ3 [extracellular] + pmet_EIC21114TRc [cytosol] => CoA [cytosol] + H+ [cytosol] + Trans,Cis,Cis-2,11,14-Eicosatrienoic Acid [cytosol] | several | - | ACOT13 | -
Hydrolysis of Trans, Cis, Cis-2, 11, 14-Eicosatrienoyl Coenzyme A to Trans, Cis, Cis-2, 11, 14-Eicosatrienoic Acid (No3) | pmet_EIC21114TRc [cytosol] + 1.5964e-07 prot_Q8WXI4 [extracellular] => CoA [cytosol] + H+ [cytosol] + Trans,Cis,Cis-2,11,14-Eicosatrienoic Acid [cytosol] | several | - | ACOT11 | -
Hydrolysis of Trans, Cis, Cis-2, 11, 14-Eicosatrienoyl Coenzyme A to Trans, Cis, Cis-2, 11, 14-Eicosatrienoic Acid (No4) | 8.4175e-07 prot_Q86TX2 [extracellular] + pmet_EIC21114TRc [cytosol] => CoA [cytosol] + H+ [cytosol] + Trans,Cis,Cis-2,11,14-Eicosatrienoic Acid [cytosol] | several | - | ACOT1 | -
Transport into the Mitochondria (Carnitine) | ocosatetraenoylcarnitine [cytosol] => ocosatetraenoylcarnitine [mitochondria] | several | - | SLC25A20 | -
Transport into the Mitochondria (Carnitine) (reversible) | ocosatetraenoylcarnitine [mitochondria] => ocosatetraenoylcarnitine [cytosol] | several | - | SLC25A20 | -
Transport into the Mitochondria (Carnitine) | eicosanoylcarnitine [cytosol] => eicosanoylcarnitine [mitochondria] | several | - | SLC25A20 | -
Transport into the Mitochondria (Carnitine) (reversible) | eicosanoylcarnitine [mitochondria] => eicosanoylcarnitine [cytosol] | several | - | SLC25A20 | -
C160 Transport into the Mitochondria | L-palmitoylcarnitine [cytosol] => L-palmitoylcarnitine [mitochondria] | several | - | SLC25A20 | -
C160 Transport into the Mitochondria (reversible) | L-palmitoylcarnitine [mitochondria] => L-palmitoylcarnitine [cytosol] | several | - | SLC25A20 | -
C161 Transport into the Mitochondria | palmitoleoyl-carnitine [cytosol] => palmitoleoyl-carnitine [mitochondria] | several | 2.3.1.21 | SLC25A20 | -
C161 Transport into the Mitochondria (reversible) | palmitoleoyl-carnitine [mitochondria] => palmitoleoyl-carnitine [cytosol] | several | 2.3.1.21 | SLC25A20 | -
C180 Transport into the Mitochondria | stearoylcarnitine [cytosol] => stearoylcarnitine [mitochondria] | several | - | SLC25A20 | -
C180 Transport into the Mitochondria (reversible) | stearoylcarnitine [mitochondria] => stearoylcarnitine [cytosol] | several | - | SLC25A20 | -
Arachidonic Acid Transport into the Mitochondria | arachidonyl-carnitine [cytosol] => arachidonyl-carnitine [mitochondria] | several | - | SLC25A20 | -
Arachidonic Acid Transport into the Mitochondria (reversible) | arachidonyl-carnitine [mitochondria] => arachidonyl-carnitine [cytosol] | several | - | SLC25A20 | -
Transport into the Mitochondria (Carnitine) | (7Z,10Z,13Z,16Z,19Z)-docosapentaenoylcarnitine [cytosol] => (7Z,10Z,13Z,16Z,19Z)-docosapentaenoylcarnitine [mitochondria] | several | - | SLC25A20 | -
Transport into the Mitochondria (Carnitine) (reversible) | (7Z,10Z,13Z,16Z,19Z)-docosapentaenoylcarnitine [mitochondria] => (7Z,10Z,13Z,16Z,19Z)-docosapentaenoylcarnitine [cytosol] | several | - | SLC25A20 | -
Transport into the Mitochondria (Carnitine) | (4Z,7Z,10Z,13Z,16Z)-docosapentaenoylcarnitine [cytosol] => (4Z,7Z,10Z,13Z,16Z)-docosapentaenoylcarnitine [mitochondria] | several | 3.5.4.12 | SLC25A20 | -
Transport into the Mitochondria (Carnitine) (reversible) | (4Z,7Z,10Z,13Z,16Z)-docosapentaenoylcarnitine [mitochondria] => (4Z,7Z,10Z,13Z,16Z)-docosapentaenoylcarnitine [cytosol] | several | 3.5.4.12 | SLC25A20 | -
Transport into the Mitochondria (Carnitine) | eicosatrienoylcarnitine [cytosol] => eicosatrienoylcarnitine [mitochondria] | several | - | SLC25A20 | -
Transport into the Mitochondria (Carnitine) (reversible) | eicosatrienoylcarnitine [mitochondria] => eicosatrienoylcarnitine [cytosol] | several | - | SLC25A20 | -
Transport of 8Z,11Z,14Z,17Z-Eicosatetraenoylcarnitine, Mitochondrial | (8Z,11Z,14Z,17Z)-eicosatetraenoylcarnitine [cytosol] => (8Z,11Z,14Z,17Z)-eicosatetraenoylcarnitine [mitochondria] | several | - | SLC25A20 | -
Transport of 8Z,11Z,14Z,17Z-Eicosatetraenoylcarnitine, Mitochondrial (reversible) | (8Z,11Z,14Z,17Z)-eicosatetraenoylcarnitine [mitochondria] => (8Z,11Z,14Z,17Z)-eicosatetraenoylcarnitine [cytosol] | several | - | SLC25A20 | -
Electron Transfer Flavoprotein | FADH2 + Electron Transfer Flavoprotein Oxidized => FAD + Electron Transfer Flavoprotein Reduced | mitochondria | - | ETFB and ETFA | -
Electron Transfer Flavoprotein-Ubiquinone Oxidoreductase (No1) | ubiquinone [mitochondria] + Electron Transfer Flavoprotein Reduced [mitochondria] + 3.4125e-06 prot_Q16134 [extracellular] => ubiquinol [mitochondria] + Electron Transfer Flavoprotein Oxidized [mitochondria] | several | - | ETFDH | -
Heptadecanoate Transport into the Mitochondria | heptadecanoylcarnitine [cytosol] => heptadecanoylcarnitine [mitochondria] | several | 1.1.1.88 | SLC25A20 | -
Heptadecanoate Transport into the Mitochondria (reversible) | heptadecanoylcarnitine [mitochondria] => heptadecanoylcarnitine [cytosol] | several | 1.1.1.88 | SLC25A20 | -
Transport into the Mitochondria (Carnitine) | (6Z,9Z)-octadecadienoylcarnitine [cytosol] => (6Z,9Z)-octadecadienoylcarnitine [mitochondria] | several | 4.4.1.5 | SLC25A20 | -
Transport into the Mitochondria (Carnitine) (reversible) | (6Z,9Z)-octadecadienoylcarnitine [mitochondria] => (6Z,9Z)-octadecadienoylcarnitine [cytosol] | several | 4.4.1.5 | SLC25A20 | -
Transport into the Mitochondria (Carnitine) | linoleic-carnitine [cytosol] => linoleic-carnitine [mitochondria] | several | - | SLC25A20 | -
Transport into the Mitochondria (Carnitine) (reversible) | linoleic-carnitine [mitochondria] => linoleic-carnitine [cytosol] | several | - | SLC25A20 | -
Transport into the Mitochondria (Carnitine) | gamma-linolenoylcarnitine [cytosol] => gamma-linolenoylcarnitine [mitochondria] | several | - | SLC25A20 | -
Transport into the Mitochondria (Carnitine) (reversible) | gamma-linolenoylcarnitine [mitochondria] => gamma-linolenoylcarnitine [cytosol] | several | - | SLC25A20 | -
Transport into the Mitochondria from Cytosol (Carnitine) | O-propanoylcarnitine [cytosol] => O-propanoylcarnitine [mitochondria] | several | - | SLC25A20 | -
Transport into the Mitochondria from Cytosol (Carnitine) (reversible) | O-propanoylcarnitine [mitochondria] => O-propanoylcarnitine [cytosol] | several | - | SLC25A20 | -
Pentadecanoate Transport into the Mitochondria | pentadecanoylcarnitine [cytosol] => pentadecanoylcarnitine [mitochondria] | several | 4.2.1.17 | SLC25A20 | -
Pentadecanoate Transport into the Mitochondria (reversible) | pentadecanoylcarnitine [mitochondria] => pentadecanoylcarnitine [cytosol] | several | 4.2.1.17 | SLC25A20 | -
Transport into the Mitochondria (Carnitine) | (6Z,9Z,12Z,15Z)-octadecatetraenoylcarnitine [cytosol] => (6Z,9Z,12Z,15Z)-octadecatetraenoylcarnitine [mitochondria] | several | 2.4.99.7 | SLC25A20 | -
Transport into the Mitochondria (Carnitine) (reversible) | (6Z,9Z,12Z,15Z)-octadecatetraenoylcarnitine [mitochondria] => (6Z,9Z,12Z,15Z)-octadecatetraenoylcarnitine [cytosol] | several | 2.4.99.7 | SLC25A20 | -
Transport into the Mitochondria (Carnitine) | (5Z,8Z,11Z,14Z,17Z)-eicosapentaenoylcarnitine [cytosol] => (5Z,8Z,11Z,14Z,17Z)-eicosapentaenoylcarnitine [mitochondria] | several | 1.11.1.7 | SLC25A20 | -
Transport into the Mitochondria (Carnitine) (reversible) | (5Z,8Z,11Z,14Z,17Z)-eicosapentaenoylcarnitine [mitochondria] => (5Z,8Z,11Z,14Z,17Z)-eicosapentaenoylcarnitine [cytosol] | several | 1.11.1.7 | SLC25A20 | -
Fatty-Acid- Coenzyme A Ligase (No1) | ATP [cytosol] + CoA [cytosol] + Phytanate [cytosol] + 0.0095785 prot_O14975 [extracellular] => AMP [cytosol] + phytanoyl-CoA [cytosol] + PPi [cytosol] | several | - | SLC27A2 | -
Fatty-Acid- Coenzyme A Ligase (reversible) (No1) | AMP [cytosol] + phytanoyl-CoA [cytosol] + PPi [cytosol] + 0.00023148 prot_O14975 [extracellular] => ATP [cytosol] + CoA [cytosol] + Phytanate [cytosol] | several | - | SLC27A2 | -
Peroxisomal Acyl Coenzyme A Thioesterase (No1) | H2O [peroxisome] + phytanoyl-CoA [peroxisome] + 8.4175e-07 prot_P49753 [extracellular] => CoA [peroxisome] + H+ [peroxisome] + Phytanate [peroxisome] | several | - | ACOT2 | -
Fatty Acid Activation (C16Br), Peroxisomal (No1) | ATP [peroxisome] + CoA [peroxisome] + Phytanate [peroxisome] + 0.0095785 prot_O14975 [extracellular] => AMP [peroxisome] + phytanoyl-CoA [peroxisome] + PPi [peroxisome] | several | - | SLC27A2 | -
RE1516X (arm) | FAD + linoleoyl-CoA => pmet_RE1516X | peroxisome | - | ACOX3 or ACOX1 | -
RE1516X (No1) | 12.8601 prot_O15254 [extracellular] + pmet_RE1516X [peroxisome] => FADH2 [peroxisome] + trans,cis,cis-2,9,12-octadecatrienoyl-CoA [peroxisome] | several | - | ACOX3 | -
RE1516X (reversible) (arm) | FADH2 + trans,cis,cis-2,9,12-octadecatrienoyl-CoA => pmet_RE1516X_REV | peroxisome | - | ACOX3 or ACOX1 | -
RE1516X (reversible) (No1) | 12.8601 prot_O15254 [extracellular] + pmet_RE1516X_REV [peroxisome] => FAD [peroxisome] + linoleoyl-CoA [peroxisome] | several | - | ACOX3 | -
RE1516X (reversible) (No2) | 12.8601 prot_Q15067 [extracellular] + pmet_RE1516X_REV [peroxisome] => FAD [peroxisome] + linoleoyl-CoA [peroxisome] | several | - | ACOX1 | -
RE1516X (No2) | 12.8601 prot_Q15067 [extracellular] + pmet_RE1516X [peroxisome] => FADH2 [peroxisome] + trans,cis,cis-2,9,12-octadecatrienoyl-CoA [peroxisome] | several | - | ACOX1 | -
RE1517X (arm) | cis,cis-palmito-7,10-dienoyl-CoA + FAD => pmet_RE1517X | peroxisome | - | ACOX3 or ACOX1 | -
RE1517X (No1) | 12.8601 prot_O15254 [extracellular] + pmet_RE1517X [peroxisome] => FADH2 [peroxisome] + trans,cis,cis-2,7,10-hexadecatrienoyl-CoA [peroxisome] | several | - | ACOX3 | -
RE1517X (reversible) (arm) | FADH2 + trans,cis,cis-2,7,10-hexadecatrienoyl-CoA => pmet_RE1517X_REV | peroxisome | - | ACOX3 or ACOX1 | -
RE1517X (reversible) (No1) | 12.8601 prot_O15254 [extracellular] + pmet_RE1517X_REV [peroxisome] => cis,cis-palmito-7,10-dienoyl-CoA [peroxisome] + FAD [peroxisome] | several | - | ACOX3 | -
RE1517X (reversible) (No2) | 12.8601 prot_Q15067 [extracellular] + pmet_RE1517X_REV [peroxisome] => cis,cis-palmito-7,10-dienoyl-CoA [peroxisome] + FAD [peroxisome] | several | - | ACOX1 | -
RE1517X (No2) | 12.8601 prot_Q15067 [extracellular] + pmet_RE1517X [peroxisome] => FADH2 [peroxisome] + trans,cis,cis-2,7,10-hexadecatrienoyl-CoA [peroxisome] | several | - | ACOX1 | -
RE1518X (arm) | cis,cis-myristo-5,8-dienoyl-CoA + FAD => pmet_RE1518X | peroxisome | - | ACOX3 or ACOX1 | -
RE1518X (No1) | 12.8601 prot_O15254 [extracellular] + pmet_RE1518X [peroxisome] => FADH2 [peroxisome] + trans-2-cis,cis-5,8-tetradecatrienoyl-CoA [peroxisome] | several | - | ACOX3 | -
RE1518X (reversible) (arm) | FADH2 + trans-2-cis,cis-5,8-tetradecatrienoyl-CoA => pmet_RE1518X_REV | peroxisome | - | ACOX3 or ACOX1 | -
RE1518X (reversible) (No1) | 12.8601 prot_O15254 [extracellular] + pmet_RE1518X_REV [peroxisome] => cis,cis-myristo-5,8-dienoyl-CoA [peroxisome] + FAD [peroxisome] | several | - | ACOX3 | -
RE1518X (reversible) (No2) | 12.8601 prot_Q15067 [extracellular] + pmet_RE1518X_REV [peroxisome] => cis,cis-myristo-5,8-dienoyl-CoA [peroxisome] + FAD [peroxisome] | several | - | ACOX1 | -
RE1518X (No2) | 12.8601 prot_Q15067 [extracellular] + pmet_RE1518X [peroxisome] => FADH2 [peroxisome] + trans-2-cis,cis-5,8-tetradecatrienoyl-CoA [peroxisome] | several | - | ACOX1 | -
Dodecenoyl Coenzyme A Isomerase (arm) | cis,cis-3,6-dodecadienoyl-CoA => pmet_RE1573X | peroxisome | - | EHHADH or ECI2 | -
Dodecenoyl Coenzyme A Isomerase (No1) | 1.5288e-07 prot_Q08426 [extracellular] + pmet_RE1573X [peroxisome] => trans,cis-lauro-2,6-dienoyl-CoA [peroxisome] | several | - | EHHADH | -
Dodecenoyl Coenzyme A Isomerase (reversible) (arm) | trans,cis-lauro-2,6-dienoyl-CoA => pmet_RE1573X_REV | peroxisome | - | EHHADH or ECI2 | -
Dodecenoyl Coenzyme A Isomerase (reversible) (No1) | 1.5288e-07 prot_Q08426 [extracellular] + pmet_RE1573X_REV [peroxisome] => cis,cis-3,6-dodecadienoyl-CoA [peroxisome] | several | - | EHHADH | -
Dodecenoyl Coenzyme A Isomerase (reversible) (No2) | 1.0175e-05 prot_O75521 [extracellular] + pmet_RE1573X_REV [peroxisome] => cis,cis-3,6-dodecadienoyl-CoA [peroxisome] | several | - | ECI2 | -
Dodecenoyl Coenzyme A Isomerase (No2) | 1.0175e-05 prot_O75521 [extracellular] + pmet_RE1573X [peroxisome] => trans,cis-lauro-2,6-dienoyl-CoA [peroxisome] | several | - | ECI2 | -
RE2913X (arm) | FAD + palmitoleoyl-CoA => pmet_RE2913X | peroxisome | - | ACOX3 or ACOX1 | -
RE2913X (No1) | 12.8601 prot_O15254 [extracellular] + pmet_RE2913X [peroxisome] => FADH2 [peroxisome] + trans,cis-hexadeca-2,9-dienoyl-CoA [peroxisome] | several | - | ACOX3 | -
RE2913X (reversible) (arm) | FADH2 + trans,cis-hexadeca-2,9-dienoyl-CoA => pmet_RE2913X_REV | peroxisome | - | ACOX3 or ACOX1 | -
RE2913X (reversible) (No1) | 12.8601 prot_O15254 [extracellular] + pmet_RE2913X_REV [peroxisome] => FAD [peroxisome] + palmitoleoyl-CoA [peroxisome] | several | - | ACOX3 | -
RE2913X (reversible) (No2) | 12.8601 prot_Q15067 [extracellular] + pmet_RE2913X_REV [peroxisome] => FAD [peroxisome] + palmitoleoyl-CoA [peroxisome] | several | - | ACOX1 | -
RE2913X (No2) | 12.8601 prot_Q15067 [extracellular] + pmet_RE2913X [peroxisome] => FADH2 [peroxisome] + trans,cis-hexadeca-2,9-dienoyl-CoA [peroxisome] | several | - | ACOX1 | -
RE2914X (arm) | (7Z)-tetradecenoyl-CoA + FAD => pmet_RE2914X | peroxisome | - | ACOX3 or ACOX1 | -
RE2914X (No1) | 12.8601 prot_O15254 [extracellular] + pmet_RE2914X [peroxisome] => FADH2 [peroxisome] + trans,cis-myristo-2,7-dienoyl-CoA [peroxisome] | several | - | ACOX3 | -
RE2914X (reversible) (arm) | FADH2 + trans,cis-myristo-2,7-dienoyl-CoA => pmet_RE2914X_REV | peroxisome | - | ACOX3 or ACOX1 | -
RE2914X (reversible) (No1) | 12.8601 prot_O15254 [extracellular] + pmet_RE2914X_REV [peroxisome] => (7Z)-tetradecenoyl-CoA [peroxisome] + FAD [peroxisome] | several | - | ACOX3 | -
RE2914X (reversible) (No2) | 12.8601 prot_Q15067 [extracellular] + pmet_RE2914X_REV [peroxisome] => (7Z)-tetradecenoyl-CoA [peroxisome] + FAD [peroxisome] | several | - | ACOX1 | -
RE2914X (No2) | 12.8601 prot_Q15067 [extracellular] + pmet_RE2914X [peroxisome] => FADH2 [peroxisome] + trans,cis-myristo-2,7-dienoyl-CoA [peroxisome] | several | - | ACOX1 | -
Phytanoyl Coenzyme A Dioxygenase (No1) | AKG [peroxisome] + O2 [peroxisome] + 3(S)-Phytanoyl Coenzyme A [peroxisome] + 9.8666 prot_O14832 [extracellular] => CO2 [peroxisome] + succinate [peroxisome] + 3(S)-2-Hydroxyphytanoyl Coenzyme A [peroxisome] | several | - | PHYH | -
Phytanate- Coenzyme A Ligase (No1) | ATP [peroxisome] + CoA [peroxisome] + phytanic acid [peroxisome] + 0.0095785 prot_O14975 [extracellular] => AMP [peroxisome] + PPi [peroxisome] + 3(S)-Phytanoyl Coenzyme A [peroxisome] | several | - | SLC27A2 | -
Phytanate- Coenzyme A Ligase (reversible) (No1) | AMP [peroxisome] + PPi [peroxisome] + 3(S)-Phytanoyl Coenzyme A [peroxisome] + 0.00023148 prot_O14975 [extracellular] => ATP [peroxisome] + CoA [peroxisome] + phytanic acid [peroxisome] | several | - | SLC27A2 | -
RE3147R (No1) | (4Z,7Z,10Z,13Z,16Z,19Z)-docosahexaenoyl-CoA [endoplasmic reticulum] + 3 H+ [endoplasmic reticulum] + NADPH [endoplasmic reticulum] + 3.8052e-06 prot_Q9BW60 [extracellular] => (7Z,10Z,13Z,16Z)-docosatetraenoyl-CoA [endoplasmic reticulum] + NADP+ [endoplasmic reticulum] | several | - | ELOVL1 | -
RE3147R (reversible) (No1) | (7Z,10Z,13Z,16Z)-docosatetraenoyl-CoA [endoplasmic reticulum] + NADP+ [endoplasmic reticulum] + 1.4172e-07 prot_Q9BW60 [extracellular] => (4Z,7Z,10Z,13Z,16Z,19Z)-docosahexaenoyl-CoA [endoplasmic reticulum] + 3 H+ [endoplasmic reticulum] + NADPH [endoplasmic reticulum] | several | - | ELOVL1 | -